KBase model GCF_000010665.1: Alanine, aspartate and glutamate metabolism
Organism: Solidesulfovibrio magneticus RS-1
14 reactions and 24 genes.
The model file names no subsystems; reactions are grouped by the subsystem or pathway that their identifiers have in BiGG, VMH, KEGG or MetaCyc, so a group may be only a fragment of its pathway.

reaction | equation | compartment | EC | gene rule | PMID
rxn00262_c0: L-Aspartic acid:oxygen oxidoreductase (deaminating) | H2O + O2 + L-Aspartate -> NH3 + H2O2 + Oxaloacetate | cytosol | 1.4.3.16, 1.4.3.2 | DMR_RS08565 | -
rxn00260_c0: L-Aspartate:2-oxoglutarate aminotransferase | 2-Oxoglutarate + L-Aspartate <-> L-Glutamate + Oxaloacetate | cytosol | 2.6.1.1 | DMR_RS16425 and DMR_RS21705 and DMR_RS13415 and DMR_RS21290 and DMR_RS13950 | -
rxn00555_c0: L-glutamine:D-fructose-6-phosphate isomerase (deaminating) | L-Glutamine + D-fructose-6-phosphate <-> L-Glutamate + D-Glucosamine phosphate | cytosol | 2.6.1.16 | DMR_RS20410 | -
rxn00503_c0: (S)-1-pyrroline-5-carboxylate:NAD+ oxidoreductase | 2 H2O + NAD + 1-Pyrroline-5-carboxylate <-> NADH + L-Glutamate + H+ | cytosol | 1.5.1.12 | DMR_RS20600 | -
rxn01204_c0: 4-Aminobutanoate:2-oxoglutarate aminotransferase | 2-Oxoglutarate + GABA <-> L-Glutamate + 4-Oxobutanoate | cytosol | 2.6.1.19 | DMR_RS10785 | -
rxn00187_c0: L-Glutamate:ammonia ligase (ADP-forming) | ATP + NH3 + L-Glutamate -> ADP + Phosphate + L-Glutamine + H+ | cytosol | 6.3.1.2 | DMR_RS04855 or DMR_RS02875 | -
rxn00416_c0: L-aspartate:L-glutamine amido-ligase (AMP-forming) | H2O + ATP + L-Aspartate + L-Glutamine -> PPi + AMP + L-Glutamate + 2 H+ + L-Asparagine | cytosol | 6.3.5.4 | DMR_RS20135 and DMR_RS20120 and DMR_RS00275 | -
rxn00085_c0: L-Glutamate:NADP+ oxidoreductase (transaminating) | NADP + 2 L-Glutamate <-> NADPH + 2-Oxoglutarate + L-Glutamine + H+ | cytosol | 1.4.1.13 | DMR_RS21755 and DMR_RS21760 and DMR_RS08335 | -
rxn00189_c0: L-Glutamine amidohydrolase | H2O + L-Glutamine -> NH3 + L-Glutamate | cytosol | 3.5.1.2, 3.5.1.38, 6.3.5.4 | DMR_RS14850 | -
rxn00508_c0: Succinate-semialdehyde:NAD+ oxidoreductase | H2O + NAD + 4-Oxobutanoate -> NADH + Succinate + 2 H+ | cytosol | 1.2.1.16, 1.2.1.24 | DMR_RS18520 | -
rxn00278_c0: L-Alanine:NAD+ oxidoreductase (deaminating) | H2O + NAD + L-Alanine <-> NADH + NH3 + Pyruvate + H+ | cytosol | 1.4.1.1 | DMR_RS21565 | -
rxn01434_c0: L-Citrulline:L-aspartate ligase (AMP-forming) | ATP + L-Aspartate + Citrulline <-> PPi + AMP + 2 H+ + L-Argininosuccinate | cytosol | 6.3.4.5 | DMR_RS12695 | -
rxn00802_c0: 2-(Nomega-L-arginino)succinate arginine-lyase (fumarate-forming) | L-Argininosuccinate <-> L-Arginine + Fumarate | cytosol | 4.3.2.1 | DMR_RS12690 | -
rxn00347_c0: L-Aspartate ammonia-lyase | L-Aspartate <-> NH3 + Fumarate | cytosol | 3.5.1.38, 4.3.1.1 | DMR_RS01050 and DMR_RS00200 | -